Helicobacter_pylori (ecoevolab/modelajemetabolico2026): Threonine and Lysine Metabolism
Organism: Helicobacter pylori
12 reactions and 12 genes.
The model file names no subsystems; reactions are grouped by the subsystem or pathway that their identifiers have in BiGG, VMH, KEGG or MetaCyc, so a group may be only a fragment of its pathway.

reaction | equation | compartment | EC | gene rule | PMID
Aspartate kinase | L-Aspartate + ATP <-> 4-Phospho-L-aspartate + ADP | cytosol | 2.7.2.4 | OW489_RS06845 | -
Aspartate-semialdehyde dehydrogenase | L-Aspartate 4-semialdehyde + NADP+ + Phosphate <-> 4-Phospho-L-aspartate + H+ + NADPH | cytosol | 1.2.1.11 | asd | -
Homoserine dehydrogenase (NADPH) | L-Homoserine + NADP+ <-> L-Aspartate 4-semialdehyde + H+ + NADPH | cytosol | 1.1.1.3 | OW489_RS04650 | -
Dihydrodipicolinate synthase | L-Aspartate 4-semialdehyde + Pyruvate -> 2,3-Dihydrodipicolinate + 2 H2O + H+ | cytosol | - | dapA | -
Dihydrodipicolinate reductase (NADPH) | 2,3-Dihydrodipicolinate + H+ + NADPH -> NADP+ + 2,3,4,5-Tetrahydrodipicolinate | cytosol | 1.3.1.26 | dapB | -
Tetrahydrodipicolinate succinylase | H2O + Succinyl-CoA + 2,3,4,5-Tetrahydrodipicolinate -> CoA + N-Succinyl-2-L-amino-6-oxoheptanedioate | cytosol | 2.3.1.117 | OW489_RS03510 | -
Succinyldiaminopimelate transaminase | 2-Oxoglutarate + N-Succinyl-LL-2,6-diaminoheptanedioate <-> L-Glutamate + N-Succinyl-2-L-amino-6-oxoheptanedioate | cytosol | 2.6.1.17 | OW489_RS03500 | -
Homoserine kinase | ATP + L-Homoserine -> ADP + H+ + O-Phospho-L-homoserine | cytosol | 2.7.1.39 | thrB | -
Threonine synthase | H2O + O-Phospho-L-homoserine -> Phosphate + L-Threonine | cytosol | 4.2.3.1 | thrC | -
Succinyl-diaminopimelate desuccinylase | H2O + N-Succinyl-LL-2,6-diaminoheptanedioate -> LL-2,6-Diaminoheptanedioate + Succinate | cytosol | 3.5.1.18 | dapE | -
Diaminopimelate epimerase | LL-2,6-Diaminoheptanedioate <-> Meso-2,6-Diaminoheptanedioate | cytosol | 5.1.1.7 | dapF | -
Diaminopimelate decarboxylase | Meso-2,6-Diaminoheptanedioate + H+ -> CO2 + L-Lysine | cytosol | 4.1.1.20 | lysA | -